2702.493 (emmamglass/bacterialvaginosis_interactions): Galactose metabolism
Organism: Gardnerella vaginalis
5 reactions and 8 genes.
The model file names no subsystems; reactions are grouped by the subsystem or pathway that their identifiers have in BiGG, VMH, KEGG or MetaCyc, so a group may be only a fragment of its pathway.
The model names genes by KEGG entries, such as bbp:BBPR_0482. These are probably homologs, not this organism's own genes.

1. Lactose galactohydrolase, EC 3.2.1.108
   beta-Lactose + H2O <-> beta D-Galactose + ALPHA-D-GLUCOSE  (cytosol)
   Genes: bbp:BBPR_0482 or nao:Y958_30200

2. Sucrose Alpha-Glucohydrolase, EC 3.2.1.10, 3.2.1.20, 3.2.1.26
   Sucrose + H2O <-> D-Fructose + ALPHA-D-GLUCOSE  (cytosol)
   Genes: aft:BBF96_01660 or gvh:HMPREF9231_0082

3. 4-epimerase, EC 5.1.3.2
   UDP-glucose <-> UDP-galactose  (cytosol)
   Genes: gva:HMPREF0424_1119

4. UDP-D-galactopyranose furanomutase, EC 5.4.99.9
   UDP-galactose <-> UDP-D-galacto-1,4-furanose  (cytosol)
   Genes: lacy:A4V08_23345 or gvg:HMPREF0421_20414

5. UDPglucose:alpha-D-galactose-1-phosphate uridylyltransferase, EC 2.7.7.12
   D-Galactose 1-phosphate + UDP-glucose <-> UDP-galactose + Glucose-1-phosphate  (cytosol)
   Genes: gvg:HMPREF0421_21097